One subsystem of JX_bin_13_pep (JianfengLiu1/Biohydrogen_GEMs_iMeta), a genome-scale metabolic model of an organism or community that the file does not name: 4 reactions and 3 genes.
The model file names no subsystems; reactions are grouped by the subsystem or pathway that their identifiers have in BiGG, VMH, KEGG or MetaCyc, so a group may be only a fragment of its pathway.

reaction | equation | compartment | EC | gene rule | PMID
Malic enzyme (NAD) | L-Malate + NAD+ -> CO2 + NADH + Pyruvate | cytosol | 1.1.1.38, 1.1.1.39 | JX_bin_13_GM001086 | -
Malic enzyme (NADP) | L-Malate + NADP+ -> CO2 + NADPH + Pyruvate | cytosol | 1.1.1.40 | JX_bin_13_GM001086 | -
Inorganic diphosphatase | H2O + Diphosphate -> H+ + 2 Phosphate | cytosol | 3.6.1.1 | JX_bin_13_GM000008 | -
Phosphoenolpyruvate carboxykinase | ATP + Oxaloacetate -> ADP + CO2 + Phosphoenolpyruvate | cytosol | 4.1.1.49 | JX_bin_13_GM000223 | -

Genes: JX_bin_13_GM001086, JX_bin_13_GM000008, JX_bin_13_GM000223

Subsystem: Anaplerotic Reactions